AGORA2 Staphylococcus aureus subsp aureus MRGR3: Transport, extracellular (part 1 of 2)
Organism: Staphylococcus aureus subsp aureus MRGR3
188 reactions and 145 genes.

- 2-Oxobutanoate [extracellular space] + H+ [extracellular space] <-> 2-Oxobutanoate [cytosol] + H+ [cytosol]. 2-Oxobutanoate transport via proton symport, reversible, no gene assigned.
- Acetaldehyde [extracellular space] <-> Acetaldehyde [cytosol]. Acetaldehyde Reversible Transport, no gene assigned. MetaNetX MNXR95212.
- N-acetyl-D-glucosamine [extracellular space] + Phosphoenolpyruvate [cytosol] -> N-acetyl-D-glucosamine 6-phosphate(2-) [cytosol] + Pyruvate [cytosol]. N-Acetyl-D-glucosamine transport via PEP:Pyr PTS (EC 2.7.1.69), encoded by (MRGR3_RS17865 or MRGR3_RS07055) and (MRGR3_RS07055 or MRGR3_RS17865) and unknown gene and MRGR3_RS11515. MetaNetX MNXR81468.
- N-acetylneuraminate [extracellular space] + ATP [cytosol] + H2O [cytosol] -> N-acetylneuraminate [cytosol] + ADP [cytosol] + H+ [cytosol] + phosphate [cytosol]. N-acetylneuraminic acid uptake via ABC transporter, no gene assigned.
- (R)-Acetoin [extracellular space] <-> (R)-Acetoin [cytosol]. R acetoin diffusion, no gene assigned.
- Acetate [extracellular space] <-> Acetate [cytosol]. acetate transporter, no gene assigned.
- Adenosine [extracellular space] + H+ [extracellular space] <-> Adenosine [cytosol] + H+ [cytosol]. Adenosine Transport Cnt3, encoded by MRGR3_RS08685. MetaNetX MNXR491.
- 2-Oxoglutarate [extracellular space] + H+ [extracellular space] <-> 2-Oxoglutarate [cytosol] + H+ [cytosol]. 2-oxoglutarate reversible transport via symport, encoded by MRGR3_RS05715. MetaNetX MNXR599.
- L-alanyl-L-aspartate [extracellular space] + ATP [cytosol] + H2O [cytosol] -> ADP [cytosol] + L-alanyl-L-aspartate [cytosol] + H+ [cytosol] + phosphate [cytosol]. L-alanyl-L-aspartate transport via ABC system, encoded by (MRGR3_RS07845 or MRGR3_RS07825) or (MRGR3_RS07815 or MRGR3_RS07855) or (MRGR3_RS07820 or MRGR3_RS07840) or MRGR3_RS14865 or (MRGR3_RS07830 or MRGR3_RS18030 or MRGR3_RS07835). MetaNetX MNXR66728.
- L-alanyl-L-glutamine [extracellular space] + ATP [cytosol] + H2O [cytosol] -> ADP [cytosol] + L-alanyl-L-glutamine [cytosol] + H+ [cytosol] + phosphate [cytosol]. L-alanyl-L-glutamine transport via ABC system, encoded by (MRGR3_RS07845 or MRGR3_RS07825) or (MRGR3_RS07815 or MRGR3_RS07855) or (MRGR3_RS07820 or MRGR3_RS07840) or MRGR3_RS14865 or (MRGR3_RS07835 or MRGR3_RS18030 or MRGR3_RS07830). MetaNetX MNXR66733.
- L-alanyl-L-glutamate [extracellular space] + ATP [cytosol] + H2O [cytosol] -> ADP [cytosol] + L-alanyl-L-glutamate [cytosol] + H+ [cytosol] + phosphate [cytosol]. L-alanyl-L-glutamate transport via ABC system, encoded by (MRGR3_RS07825 or MRGR3_RS07845) or (MRGR3_RS07855 or MRGR3_RS07815) or (MRGR3_RS07820 or MRGR3_RS07840) or MRGR3_RS14865 or (MRGR3_RS07835 or MRGR3_RS07830 or MRGR3_RS18030). MetaNetX MNXR27782.
- L-alanylglycine [extracellular space] + ATP [cytosol] + H2O [cytosol] -> ADP [cytosol] + L-alanylglycine [cytosol] + H+ [cytosol] + phosphate [cytosol]. L-alanylglycine transport via ABC system, encoded by (MRGR3_RS07845 or MRGR3_RS07825) or (MRGR3_RS07855 or MRGR3_RS07815) or (MRGR3_RS07840 or MRGR3_RS07820) or MRGR3_RS14865 or (MRGR3_RS07835 or MRGR3_RS18030 or MRGR3_RS07830). MetaNetX MNXR66734.
- L-alanyl-L-histidine [extracellular space] + ATP [cytosol] + H2O [cytosol] -> ADP [cytosol] + L-alanyl-L-histidine [cytosol] + H+ [cytosol] + phosphate [cytosol]. L-alanyl-L-histidine transport via ABC system, encoded by (MRGR3_RS07825 or MRGR3_RS07845) or (MRGR3_RS07815 or MRGR3_RS07855) or (MRGR3_RS07820 or MRGR3_RS07840) or MRGR3_RS14865 or (MRGR3_RS07830 or MRGR3_RS18030 or MRGR3_RS07835). MetaNetX MNXR66735.
- L-alanyl-L-leucine [extracellular space] + ATP [cytosol] + H2O [cytosol] -> ADP [cytosol] + L-alanyl-L-leucine [cytosol] + H+ [cytosol] + phosphate [cytosol]. L-alanyl-L-leucine transport via ABC system, encoded by (MRGR3_RS07825 or MRGR3_RS07845) or (MRGR3_RS07815 or MRGR3_RS07855) or (MRGR3_RS07820 or MRGR3_RS07840) or MRGR3_RS14865 or (MRGR3_RS07835 or MRGR3_RS07830 or MRGR3_RS18030). MetaNetX MNXR66736.
- L-alanine [extracellular space] <-> L-alanine [cytosol]. Transport of Alanine via Pat4, encoded by 1137133.3.1917.peg or 1137133.3.2128.peg.
- L-alanyl-L-threonine [extracellular space] + ATP [cytosol] + H2O [cytosol] -> ADP [cytosol] + L-alanyl-L-threonine [cytosol] + H+ [cytosol] + phosphate [cytosol]. L-alanyl-L-threonine transport via ABC system, encoded by (MRGR3_RS07825 or MRGR3_RS07845) or (MRGR3_RS07815 or MRGR3_RS07855) or (MRGR3_RS07820 or MRGR3_RS07840) or MRGR3_RS14865 or (MRGR3_RS07835 or MRGR3_RS07830 or MRGR3_RS18030). MetaNetX MNXR79909.
- L-alanine [extracellular space] + H+ [extracellular space] -> L-alanine [cytosol] + H+ [cytosol]. L-alanine transport in via proton symport, encoded by MRGR3_RS08870.
- L-alanine [extracellular space] + Sodium [extracellular space] -> L-alanine [cytosol] + Sodium [cytosol]. Alanine-Sodium Symporter, encoded by MRGR3_RS11155. MetaNetX MNXR95692.
- Arbutin [extracellular space] + Phosphoenolpyruvate [cytosol] -> Arbutin 6-phosphate [cytosol] + Pyruvate [cytosol]. arbutin transport via PEP:Pyr PTS, encoded by unknown gene and MRGR3_RS11515 and unknown genes. MetaNetX MNXR27756.
- L-arabinose [extracellular space] + ATP [cytosol] + H2O [cytosol] -> ADP [cytosol] + L-arabinose [cytosol] + H+ [cytosol] + phosphate [cytosol]. L-arabinose transport via ABC system (EC 3.6.3.17), encoded by MRGR3_RS18165. MetaNetX MNXR774.
- L-arginine [extracellular space] + ATP [cytosol] + H2O [cytosol] -> ADP [cytosol] + L-arginine [cytosol] + H+ [cytosol] + phosphate [cytosol]. L-arginine transport via ABC system (EC 3.6.3.21), encoded by 1137133.3.2068_30.peg. MetaNetX MNXR785.
- L-arginine [extracellular space] + Ornithine [cytosol] <-> L-arginine [cytosol] + Ornithine [extracellular space]. Y+Lat2 Utilized Transport, encoded by 1137133.3.1283.peg or 1137133.3.290.peg. MetaNetX MNXR30738.
- Arsenobetaine [extracellular space] + ATP [cytosol] + H2O [cytosol] -> ADP [cytosol] + Arsenobetaine [cytosol] + H+ [cytosol] + phosphate [cytosol]. arsenobetaine transport in via ABC system, encoded by MRGR3_RS11895 and unknown genes. MetaNetX MNXR79898.
- Arsenobetaine [extracellular space] + H+ [extracellular space] <-> Arsenobetaine [cytosol] + H+ [cytosol]. arsenobetaine transport in via proton symport, encoded by MRGR3_RS08910 or MRGR3_RS12820. MetaNetX MNXR79899.
- arsenite [extracellular space] <-> arsenite [cytosol]. arsenite transport via diffusion, encoded by MRGR3_RS11680. MetaNetX MNXR854.
- arsenate [extracellular space] <-> arsenate [cytosol]. Arsenate transport via permease, encoded by MRGR3_RS11680. MetaNetX MNXR66725.
- L-aspartate [extracellular space] + H+ [extracellular space] <-> L-aspartate [cytosol] + H+ [cytosol]. L-aspartate reversible transport via proton symport, encoded by MRGR3_RS15345. MetaNetX MNXR873.
- ATP [cytosol] + Biotin [extracellular space] + H2O [cytosol] -> ADP [cytosol] + Biotin [cytosol] + H+ [cytosol] + phosphate [cytosol]. Biotin transport via ABC system, encoded by 1137133.3.1622_16.peg. MetaNetX MNXR27598.
- Benzamide [extracellular space] + H+ [extracellular space] <-> Benzamide [cytosol] + H+ [cytosol]. Benzamide transport via proton symport, no gene assigned.
- benzoate [cytosol] -> benzoate [extracellular space]. beta-glucuronidase reaction product export Benzoate, no gene assigned.
- calcium(2+) [extracellular space] + H+ [cytosol] -> calcium(2+) [cytosol] + H+ [extracellular space]. Calcium transport via proton antiport, irreversible, no gene assigned. MetaNetX MNXR1036.
- ATP [cytosol] + Cadmium [cytosol] + H2O [cytosol] -> ADP [cytosol] + Cadmium [extracellular space] + H+ [cytosol] + phosphate [cytosol]. cadmium transport out via ABC system (EC 3.6.3.3, 3.6.3.46), encoded by MRGR3_RS10280. MetaNetX MNXR19981.
- ATP [cytosol] + L-cysteinylglycine [extracellular space] + H2O [cytosol] -> ADP [cytosol] + L-cysteinylglycine [cytosol] + H+ [cytosol] + phosphate [cytosol]. L-cysteinylglycine transport via ABC system, encoded by (MRGR3_RS07825 or MRGR3_RS07845) or (MRGR3_RS07815 or MRGR3_RS07855) or (MRGR3_RS07840 or MRGR3_RS07820) or MRGR3_RS14865 or (MRGR3_RS18030 or MRGR3_RS07830 or MRGR3_RS07835). MetaNetX MNXR1130.
- ATP [cytosol] + Choline [extracellular space] + H2O [cytosol] -> ADP [cytosol] + Choline [cytosol] + H+ [cytosol] + phosphate [cytosol]. choline transport via ABC system, encoded by (MRGR3_RS14975 and MRGR3_RS14980 and MRGR3_RS14985 and MRGR3_RS14970) or MRGR3_RS11900. MetaNetX MNXR1145.
- Choline [extracellular space] + H+ [extracellular space] <-> Choline [cytosol] + H+ [cytosol]. choline transport via proton symport, reversible, encoded by MRGR3_RS09425. MetaNetX MNXR1146.
- ATP [cytosol] + Choline sulfate [extracellular space] + H2O [cytosol] -> ADP [cytosol] + Choline sulfate [cytosol] + H+ [cytosol] + phosphate [cytosol]. Choline ABC transport, encoded by MRGR3_RS14975 and MRGR3_RS14980 and MRGR3_RS14985 and MRGR3_RS14970. MetaNetX MNXR1157.
- CO2 [extracellular space] <-> CO2 [cytosol]. CO2 Transporter via Diffusion, no gene assigned. MetaNetX MNXR96810.
- Co2+ [cytosol] <-> Co2+ [extracellular space]. cobalt transport in/out via permease (no H+), encoded by MRGR3_RS10920 or MRGR3_RS15375. MetaNetX MNXR82021.
- ATP [cytosol] + L-Carnitine [extracellular space] + H2O [cytosol] -> ADP [cytosol] + L-Carnitine [cytosol] + H+ [cytosol] + phosphate [cytosol]. L-carnitine transport via ABC system, encoded by MRGR3_RS14970 and MRGR3_RS14980 and MRGR3_RS14985 and MRGR3_RS14975. MetaNetX MNXR93923.
- ATP [cytosol] + crotonobetaine [extracellular space] + H2O [cytosol] -> ADP [cytosol] + crotonobetaine [cytosol] + H+ [cytosol] + phosphate [cytosol]. Crotono-betaine ABC transport, encoded by unknown gene and MRGR3_RS11895 and unknown gene. MetaNetX MNXR1315.
- ATP [cytosol] + L-cysteine [extracellular space] + H2O [cytosol] -> ADP [cytosol] + L-cysteine [cytosol] + H+ [cytosol] + phosphate [cytosol]. L-cysteine transport via ABC system (EC 3.6.3.21), encoded by 1137133.3.2152_19.peg. MetaNetX MNXR1366.
- Cytidine [extracellular space] + H+ [extracellular space] -> Cytidine [cytosol] + H+ [cytosol]. cytidine transport in via proton symport, encoded by MRGR3_RS08685. MetaNetX MNXR97044.
- Cytidine [extracellular space] + Sodium [extracellular space] -> Cytidine [cytosol] + Sodium [cytosol]. Cytidine Transport in via Sodium Symport, encoded by MRGR3_RS13070. MetaNetX MNXR97045.
- Diacetyl [cytosol] + H+ [extracellular space] -> Diacetyl [extracellular space] + H+ [cytosol]. diacetyl transport out via proton antiport, no gene assigned.
- 2-deoxyadenosine [extracellular space] + H+ [extracellular space] <-> 2-deoxyadenosine [cytosol] + H+ [cytosol]. deoxyadenosine transport in via proton symport reversible, encoded by MRGR3_RS08685 and unknown gene. MetaNetX MNXR1406.
- D-alanine [extracellular space] + H+ [extracellular space] <-> D-alanine [cytosol] + H+ [cytosol]. D-Alanine Transport via Proton Symport, encoded by (MRGR3_RS15035 or MRGR3_RS13845) or MRGR3_RS08870 or ((MRGR3_RS15035 or MRGR3_RS13845) and unknown gene). MetaNetX MNXR97135.
- Deoxycytidine [extracellular space] + H+ [extracellular space] <-> Deoxycytidine [cytosol] + H+ [cytosol]. deoxycytidine transport in via proton symport reversible, encoded by MRGR3_RS08685. MetaNetX MNXR1480.
- ATP [cytosol] + Gemcitabine [extracellular space] + H2O [cytosol] -> ADP [cytosol] + Gemcitabine [cytosol] + H+ [cytosol] + phosphate [cytosol]. Gemcitabine (2,2-difluorodeoxycytidine) Purine nucleoside ABC transporter, no gene assigned.
- 2,2-Difluorodeoxyuridine [cytosol] -> 2,2-Difluorodeoxyuridine [extracellular space]. 2,2-Difluorodeoxyuridine export, no gene assigned.
- Deoxyguanosine [extracellular space] + H+ [extracellular space] -> Deoxyguanosine [cytosol] + H+ [cytosol]. deoxyguanosine transport in via proton symport, encoded by MRGR3_RS08685. MetaNetX MNXR1529.
- Deoxyinosine [extracellular space] + H+ [extracellular space] -> Deoxyinosine [cytosol] + H+ [cytosol]. deoxyinosine transport in via proton symport, encoded by MRGR3_RS08685. MetaNetX MNXR1603.
- ATP [cytosol] + 2-deoxy-D-ribose [extracellular space] + H2O [cytosol] -> ADP [cytosol] + 2-deoxy-D-ribose [cytosol] + H+ [cytosol] + phosphate [cytosol]. Deoxyribose transport via ABC system, encoded by unknown genes and MRGR3_RS17840 and unknown gene. MetaNetX MNXR53371.
- H+ [extracellular space] + D-serine [extracellular space] <-> H+ [cytosol] + D-serine [cytosol]. d_Serine transport via proton symport, encoded by MRGR3_RS15035 or MRGR3_RS13845. MetaNetX MNXR1803.
- Deoxyuridine [extracellular space] + H+ [extracellular space] -> Deoxyuridine [cytosol] + H+ [cytosol]. deoxyuridine transport in via proton symport, encoded by MRGR3_RS08685. MetaNetX MNXR1815.
- H+ [extracellular space] + D-lactate [extracellular space] <-> H+ [cytosol] + D-lactate [cytosol]. D-Lactate Transport via Proton Symport, no gene assigned. MetaNetX MNXR97838.
- Ethanol [extracellular space] + H+ [extracellular space] <-> Ethanol [cytosol] + H+ [cytosol]. ethanol reversible transport via proton symport, no gene assigned.
- L-Fucose 1-phosphate [extracellular space] + 2 phosphate [cytosol] <-> L-Fucose 1-phosphate [cytosol] + 2 phosphate [extracellular space]. Fucose 1-phosphate transport via phosphate antiport, encoded by MRGR3_RS18125. MetaNetX MNXR2335.
- ATP [cytosol] + Fe2+ [extracellular space] + H2O [cytosol] -> ADP [cytosol] + Fe2+ [cytosol] + H+ [cytosol] + phosphate [cytosol]. iron (II) transport via ABC system, encoded by MRGR3_RS09170 or MRGR3_RS10240. MetaNetX MNXR2211.
- ATP [cytosol] + Fe3+ [extracellular space] + H2O [cytosol] -> ADP [cytosol] + Fe3+ [cytosol] + H+ [cytosol] + phosphate [cytosol]. iron (III) transport via ABC system (EC 3.6.3.30), no gene assigned. MetaNetX MNXR2227.
- Fe3+ [extracellular space] -> Fe3+ [cytosol]. iron III transport, encoded by MRGR3_RS06625 and MRGR3_RS06630. MetaNetX MNXR2228.
- ATP [cytosol] + Ferrichrome [extracellular space] + H2O [cytosol] -> ADP [cytosol] + Ferrichrome [cytosol] + H+ [cytosol] + phosphate [cytosol]. Ferrichrome transport via ABC module, encoded by (MRGR3_RS11980 and MRGR3_RS11985 and (MRGR3_RS11975 or MRGR3_RS11970)) or unknown genes and MRGR3_RS18740 and unknown gene) or (MRGR3_RS05040 and MRGR3_RS05035) or (MRGR3_RS13655 or MRGR3_RS05045 or MRGR3_RS11285). MetaNetX MNXR2233.
- ATP [cytosol] + 2 Citrate [extracellular space] + Fe3+ [extracellular space] + H2O [cytosol] -> ADP [cytosol] + 2 Citrate [cytosol] + Fe3+ [cytosol] + H+ [cytosol] + phosphate [cytosol]. iron (III) dicitrate transport via ABC system, encoded by MRGR3_RS18925. MetaNetX MNXR2236.
- ATP [cytosol] + Folate [cytosol] + H2O [cytosol] -> ADP [cytosol] + Folate [extracellular space] + H+ [cytosol] + phosphate [cytosol]. Folate Transport by ABCa11, encoded by 1137133.3.1685_27.peg or 1137133.3.1687_26.peg.
- Formate [extracellular space] + H+ [extracellular space] <-> Formate [cytosol] + H+ [cytosol]. formate transport in via proton symport, encoded by MRGR3_RS13115 or MRGR3_RS15250. MetaNetX MNXR2278.
- D-Fructose [extracellular space] + Phosphoenolpyruvate [cytosol] -> D-Fructose 1-phosphate [cytosol] + Pyruvate [cytosol]. D-fructose transport via PEP:Pyr PTS, encoded by MRGR3_RS11780 and MRGR3_RS11515 and unknown gene and MRGR3_RS11780 and MRGR3_RS11780. MetaNetX MNXR82881.
- D-Glucose 6-phosphate [extracellular space] + 2 phosphate [cytosol] -> D-Glucose 6-phosphate [cytosol] + 2 phosphate [extracellular space]. Glucose-6-phosphate transport via phosphate antiport, encoded by MRGR3_RS18125. MetaNetX MNXR69086.
- galactitol [extracellular space] + Phosphoenolpyruvate [cytosol] -> Galactitol 1-phosphate [cytosol] + Pyruvate [cytosol]. Galactitol transport via PEP:Pyr PTS, encoded by MRGR3_RS17965 and MRGR3_RS17970 and unknown gene and MRGR3_RS11515 and MRGR3_RS17975. MetaNetX MNXR2532.
- ATP [cytosol] + D-Galactose [extracellular space] + H2O [cytosol] -> ADP [cytosol] + D-Galactose [cytosol] + H+ [cytosol] + phosphate [cytosol]. D-galactose transport via ABC system (EC 3.6.3.17), no gene assigned. MetaNetX MNXR50923.
- D-Glucosamine [extracellular space] + Phosphoenolpyruvate [cytosol] -> D-Glucosamine 6-phosphate [cytosol] + Pyruvate [cytosol]. D-glucosamine transport via PEP:Pyr PTS, encoded by MRGR3_RS11515 and unknown gene. MetaNetX MNXR2545.
- ATP [cytosol] + gamma-butyrobetaine [extracellular space] + H2O [cytosol] -> ADP [cytosol] + gamma-butyrobetaine [cytosol] + H+ [cytosol] + phosphate [cytosol]. gbbtn[c] ABC transport, encoded by MRGR3_RS11895 and unknown genes. MetaNetX MNXR93926.
- D-gluconate [extracellular space] + H+ [extracellular space] <-> D-gluconate [cytosol] + H+ [cytosol]. D-gluconate transport via proton symport, reversible, encoded by MRGR3_RS09970. MetaNetX MNXR2667.
- ATP [cytosol] + D-glucose [extracellular space] + H2O [cytosol] -> ADP [cytosol] + D-glucose [cytosol] + H+ [cytosol] + phosphate [cytosol]. D-glucose transport via ABC system (EC 3.6.3.17), encoded by MRGR3_RS18165. MetaNetX MNXR93922.
- D-glucose [extracellular space] + Phosphoenolpyruvate [cytosol] -> D-Glucose 6-phosphate [cytosol] + Pyruvate [cytosol]. D-glucose transport via PEP:Pyr PTS, encoded by ((MRGR3_RS17340 or MRGR3_RS10165 or MRGR3_RS18240) and (MRGR3_RS10165 or MRGR3_RS18240) and (MRGR3_RS10165 or MRGR3_RS18240)) or ((MRGR3_RS18240 or MRGR3_RS10165 or MRGR3_RS17340) and (MRGR3_RS10165 or MRGR3_RS18240) and unknown gene and MRGR3_RS11515 and (MRGR3_RS18240 or MRGR3_RS10165)) or (MRGR3_RS17995 and MRGR3_RS17995). MetaNetX MNXR93928.
- ATP [cytosol] + L-glutamine [extracellular space] + H2O [cytosol] -> ADP [cytosol] + L-glutamine [cytosol] + H+ [cytosol] + phosphate [cytosol]. L-glutamine transport via ABC system (EC 3.6.3.21), encoded by 1137133.3.2067_24.peg. MetaNetX MNXR2704.
- ATP [cytosol] + L-glutamate [extracellular space] + H2O [cytosol] -> ADP [cytosol] + L-glutamate [cytosol] + H+ [cytosol] + phosphate [cytosol]. L-glutamate transport via ABC system (EC 3.6.3.21), encoded by MRGR3_RS14685. MetaNetX MNXR39726.
- L-glutamate [extracellular space] + H+ [extracellular space] <-> L-glutamate [cytosol] + H+ [cytosol]. L-glutamate transport via proton symport, reversible, encoded by MRGR3_RS15345. MetaNetX MNXR31615.
- ATP [cytosol] + Glycyl-L-asparagine [extracellular space] + H2O [cytosol] -> ADP [cytosol] + Glycyl-L-asparagine [cytosol] + H+ [cytosol] + phosphate [cytosol]. Glycyl-L-asparagine transport via ABC system, encoded by (MRGR3_RS07825 or MRGR3_RS07845) or (MRGR3_RS07855 or MRGR3_RS07815) or (MRGR3_RS07840 or MRGR3_RS07820) or MRGR3_RS14865 or (MRGR3_RS07830 or MRGR3_RS18030 or MRGR3_RS07835). MetaNetX MNXR66738.
- ATP [cytosol] + Glycyl-L-aspartate [extracellular space] + H2O [cytosol] -> ADP [cytosol] + Glycyl-L-aspartate [cytosol] + H+ [cytosol] + phosphate [cytosol]. Glycyl-L-aspartate transport via ABC system, encoded by (MRGR3_RS07825 or MRGR3_RS07845) or (MRGR3_RS07855 or MRGR3_RS07815) or (MRGR3_RS07840 or MRGR3_RS07820) or MRGR3_RS14865 or (MRGR3_RS18030 or MRGR3_RS07830 or MRGR3_RS07835). MetaNetX MNXR66732.
- ATP [cytosol] + glycine betaine [extracellular space] + H2O [cytosol] -> ADP [cytosol] + glycine betaine [cytosol] + H+ [cytosol] + phosphate [cytosol]. Glycine betaine transport via ABC system, encoded by (unknown gene and MRGR3_RS11895 and unknown gene) or MRGR3_RS11895. MetaNetX MNXR2744.
- glycine betaine [extracellular space] + H+ [extracellular space] <-> glycine betaine [cytosol] + H+ [cytosol]. Glycine betaine transport via proton symport, reversible, encoded by MRGR3_RS08910 or MRGR3_RS12820. MetaNetX MNXR2745.
- Glycerol 3-phosphate [extracellular space] + H+ [extracellular space] -> Glycerol 3-phosphate [cytosol] + H+ [cytosol]. glycerol-3-phosphate transport in via proton symport irreversible, encoded by MRGR3_RS06665.
- ATP [cytosol] + Gly-Cys [extracellular space] + H2O [cytosol] -> ADP [cytosol] + Gly-Cys [cytosol] + H+ [cytosol] + phosphate [cytosol]. Gly-Cys ABC transporter, encoded by (MRGR3_RS07845 or MRGR3_RS07825) or (MRGR3_RS07855 or MRGR3_RS07815) or (MRGR3_RS07820 or MRGR3_RS07840) or MRGR3_RS14865 or (MRGR3_RS07830 or MRGR3_RS18030 or MRGR3_RS07835). MetaNetX MNXR29608.
- Glycerol [cytosol] <-> Glycerol [extracellular space]. Glycerol Transport via Channel, encoded by MRGR3_RS04880. MetaNetX MNXR100343.
- ATP [cytosol] + Glycyl-L-glutamine [extracellular space] + H2O [cytosol] -> ADP [cytosol] + Glycyl-L-glutamine [cytosol] + H+ [cytosol] + phosphate [cytosol]. Glycyl-L-glutamine transport via ABC system, encoded by (MRGR3_RS07825 or MRGR3_RS07845) or (MRGR3_RS07815 or MRGR3_RS07855) or (MRGR3_RS07820 or MRGR3_RS07840) or MRGR3_RS14865 or (MRGR3_RS07835 or MRGR3_RS07830 or MRGR3_RS18030). MetaNetX MNXR66739.
- ATP [cytosol] + Glycyl-L-glutamate [extracellular space] + H2O [cytosol] -> ADP [cytosol] + Glycyl-L-glutamate [cytosol] + H+ [cytosol] + phosphate [cytosol]. Glycyl-L-glutamate transport via ABC system, encoded by (MRGR3_RS07845 or MRGR3_RS07825) or (MRGR3_RS07855 or MRGR3_RS07815) or (MRGR3_RS07820 or MRGR3_RS07840) or MRGR3_RS14865 or (MRGR3_RS07830 or MRGR3_RS18030 or MRGR3_RS07835). MetaNetX MNXR66729.
- Glycylleucine [extracellular space] + H+ [extracellular space] -> Glycylleucine [cytosol] + H+ [cytosol]. Transport of Glycylleucine by the Apical Pept1 Amino Acid Transporters, encoded by (MRGR3_RS07845 or MRGR3_RS07825) or (MRGR3_RS07815 or MRGR3_RS07855) or (MRGR3_RS07820 or MRGR3_RS07840) or MRGR3_RS14865 or (MRGR3_RS07830 or MRGR3_RS18030 or MRGR3_RS07835). MetaNetX MNXR100350.
- ATP [cytosol] + Glycyl-L-methionine [extracellular space] + H2O [cytosol] -> ADP [cytosol] + Glycyl-L-methionine [cytosol] + H+ [cytosol] + phosphate [cytosol]. Glycyl-L-methionine transport via ABC system, encoded by (MRGR3_RS07825 or MRGR3_RS07845) or (MRGR3_RS07855 or MRGR3_RS07815) or (MRGR3_RS07820 or MRGR3_RS07840) or MRGR3_RS14865 or (MRGR3_RS07835 or MRGR3_RS07830 or MRGR3_RS18030). MetaNetX MNXR66730.
- ATP [cytosol] + Glycylphenylalanine [extracellular space] + H2O [cytosol] -> ADP [cytosol] + Glycylphenylalanine [cytosol] + H+ [cytosol] + phosphate [cytosol]. Glycyl-L-phenylalanine transport via ABC system, encoded by (MRGR3_RS07845 or MRGR3_RS07825) or (MRGR3_RS07815 or MRGR3_RS07855) or (MRGR3_RS07820 or MRGR3_RS07840) or MRGR3_RS14865 or (MRGR3_RS18030 or MRGR3_RS07830 or MRGR3_RS07835). MetaNetX MNXR29610.